One subsystem of iMF721 4 April 2014 (combogenomics/SyntheticMicrobialLoop), a genome-scale metabolic model of an organism or community that the file does not name: 18 reactions and 12 genes.
The model file names no subsystems; reactions are grouped by the subsystem or pathway that their identifiers have in BiGG, VMH, KEGG or MetaCyc, so a group may be only a fragment of its pathway.

reaction | equation | compartment | EC | gene rule | PMID
Hexanoyl-CoA:acetyl-CoA C-acyltransferase | Acetyl-CoA + Hexanoyl-CoA ⇌ CoA + 3-Oxooctanoyl-CoA | cytosol | 2.3.1.16 | (PSHAa0010) or (PSHAa1454) or (PSHAa0908 and PSHAa2128) | -
(S)-Hydroxyoctanoyl-CoA:NAD+ oxidoreductase | NAD + (S)-Hydroxyoctanoyl-CoA ⇌ NADH + H+ + 3-Oxooctanoyl-CoA | cytosol | 1.1.1.35 | PSHAa0011 and PSHAa0967 and PSHAa0399 and PSHAa1458 | -
(S)-3-Hydroxytetradecanoyl-CoA hydro-lyase | (S)-3-Hydroxytetradecanoyl-CoA ⇌ H2O + (2E)-Tetradecenoyl-CoA | cytosol | 4.2.1.17 | (PSHAa0717 and PSHAa0903 and PSHAa0905) or (PSHAa0011 and PSHAa0967) or (PSHAa2481) | -
(S)-3-Hydroxyhexadecanoyl-CoA:NAD+ oxidoreductase | NAD + (S)-3-Hydroxyhexadecanoyl-CoA ⇌ NADH + H+ + 3-Oxopalmitoyl-CoA | cytosol | 1.1.1.35 | PSHAa0011 and PSHAa0967 and PSHAa0399 and PSHAa1458 | -
myristoyl-CoA:acetylCoA C-myristoyltransferase | Acetyl-CoA + Myristoyl-CoA ⇌ CoA + 3-Oxopalmitoyl-CoA | cytosol | 2.3.1.16 | (PSHAa0010) or (PSHAa1454) or (PSHAa0908 and PSHAa2128) | -
Lauroyl-CoA:acetyl-CoA C-acyltransferase | Acetyl-CoA + Lauroyl-CoA ⇌ CoA + 3-Oxotetradecanoyl-CoA | cytosol | 2.3.1.16 | (PSHAa0010) or (PSHAa1454) or (PSHAa0908 and PSHAa2128) | -
(S)-3-Hydroxytetradecanoyl-CoA:NAD+ oxidoreductase | NAD + (S)-3-Hydroxytetradecanoyl-CoA ⇌ NADH + H+ + 3-Oxotetradecanoyl-CoA | cytosol | 1.1.1.35 | PSHAa0011 and PSHAa0967 and PSHAa0399 and PSHAa1458 | -
(S)-3-Hydroxydodecanoyl-CoA:NAD+ oxidoreductase | NAD + (S)-3-Hydroxydodecanoyl-CoA ⇌ NADH + H+ + 3-Oxododecanoyl-CoA | cytosol | 1.1.1.35 | PSHAa0011 and PSHAa0967 and PSHAa0399 and PSHAa1458 | -
Decanoyl-CoA:acetyl-CoA C-acyltransferase | Acetyl-CoA + Decanoyl-CoA ⇌ CoA + 3-Oxododecanoyl-CoA | cytosol | 2.3.1.16 | (PSHAa0010) or (PSHAa1454) or (PSHAa0908 and PSHAa2128) | -
(S)-Hydroxydecanoyl-CoA:NAD+ oxidoreductase | NAD + (S)-Hydroxydecanoyl-CoA ⇌ NADH + H+ + 3-Oxodecanoyl-CoA | cytosol | 1.1.1.35 | PSHAa0011 and PSHAa0967 and PSHAa0399 and PSHAa1458 | -
Octanoyl-CoA:acetyl-CoA C-acyltransferase | Acetyl-CoA + Octanoyl-CoA ⇌ CoA + 3-Oxodecanoyl-CoA | cytosol | 2.3.1.16 | (PSHAa0010) or (PSHAa1454) or (PSHAa0908 and PSHAa2128) | -
(S)-Hydroxyhexanoyl-CoA hydro-lyase | (S)-Hydroxyhexanoyl-CoA ⇌ H2O + (2E)-Hexenoyl-CoA | cytosol | 4.2.1.17 | (PSHAa0717 and PSHAa0903 and PSHAa0905) or (PSHAa0011 and PSHAa0967) or (PSHAa2481) | -
(S)-Hydroxydecanoyl-CoA hydro-lyase | (S)-Hydroxydecanoyl-CoA ⇌ H2O + (2E)-Decenoyl-CoA | cytosol | 4.2.1.17 | (PSHAa0717 and PSHAa0903 and PSHAa0905) or (PSHAa0011 and PSHAa0967) or (PSHAa2481) | -
Acetyl-CoA:acetyl-CoA C-acetyltransferase | Acetyl-CoA + Butyryl-CoA ⇌ CoA + 3-Oxohexanoyl-CoA | cytosol | 2.3.1.9 | (PSHAa0010) or (PSHAa1454) or (PSHAa0908 and PSHAa2128) | -
(S)-Hydroxyhexanoyl-CoA:NAD+ oxidoreductase | NAD + (S)-Hydroxyhexanoyl-CoA ⇌ NADH + H+ + 3-Oxohexanoyl-CoA | cytosol | 1.1.1.35 | PSHAa0011 and PSHAa0967 and PSHAa0399 and PSHAa1458 | -
(S)-3-Hydroxyhexadecanoyl-CoA hydro-lyase | (S)-3-Hydroxyhexadecanoyl-CoA ⇌ H2O + (2E)-Hexadecenoyl-CoA | cytosol | 4.2.1.17 | (PSHAa0717 and PSHAa0903 and PSHAa0905) or (PSHAa0011 and PSHAa0967) or (PSHAa2481) | -
(S)-3-Hydroxydodecanoyl-CoA hydro-lyase | (S)-3-Hydroxydodecanoyl-CoA ⇌ H2O + (2E)-Dodecenoyl-CoA | cytosol | 4.2.1.17 | (PSHAa0717 and PSHAa0903 and PSHAa0905) or (PSHAa0011 and PSHAa0967) or (PSHAa2481) | -
(S)-Hydroxyoctanoyl-CoA hydro-lyase | (S)-Hydroxyoctanoyl-CoA ⇌ H2O + (2E)-Octenoyl-CoA | cytosol | 4.2.1.17 | (PSHAa0717 and PSHAa0903 and PSHAa0905) or (PSHAa0011 and PSHAa0967) or (PSHAa2481) | -

Genes: PSHAa0010, PSHAa1454, PSHAa0908, PSHAa2128, PSHAa0717, PSHAa0903, PSHAa0905, PSHAa0011, PSHAa0967, PSHAa2481, PSHAa0399, PSHAa1458

Subsystem: Fatty acid elongation